One subsystem of AGORA2 Enterococcus faecalis str C 19315 led 1b pp SCV, a genome-scale metabolic model of Enterococcus faecalis str C 19315 led 1b pp SCV, version 2.01: 24 reactions and 9 genes.

reaction | equation | compartment | EC | gene rule | PMID
Chorismate pyruvate lyase | chorismate → 4-hydroxybenzoate + Pyruvate | cytosol | 4.1.3.40 | - | -
Hydroxybenzoate octaprenyltransferase | 4-hydroxybenzoate + all-trans-Octaprenyl diphosphate → 3-Octaprenyl-4-hydroxybenzoate + Diphosphate | cytosol | 2.5.1.39 | - | -
Octaprenyl-hydroxybenzoate decarboxylase | 3-Octaprenyl-4-hydroxybenzoate + proton → 2-Octaprenylphenol + Carbon dioxide | cytosol | 4.1.1.- | - | -
2-Octaprenylphenol hydroxylase (anaerobic) | 2-Octaprenylphenol + 2 ATP + 3 Water + Nicotinamide adenine dinucleotide → 2-Octaprenyl-6-hydroxyphenol + 2 ADP + 3 proton + Nicotinamide adenine dinucleotide - reduced + 2 hydrogenphosphate | cytosol | - | - | -
2-octaprenyl-6-hydroxyphenol methylase | 2-Octaprenyl-6-hydroxyphenol + S-Adenosyl-L-methionine → 2-Octaprenyl-6-methoxyphenol + S-Adenosyl-L-homocysteine + proton | cytosol | 2.1.1.222, 2.1.1.64 | - | -
2-octaprenyl-6-methoxyphenol hydroxylase (anaerobic) | 2-Octaprenyl-6-methoxyphenol + 2 ATP + 3 Water + Nicotinamide adenine dinucleotide → 2-Octaprenyl-6-methoxy-1,4-benzoquinol + 2 ADP + 3 proton + Nicotinamide adenine dinucleotide - reduced + 2 hydrogenphosphate | cytosol | 1.14.13.- | - | -
2-Octaprenyl-6-methoxy-benzoquinol methylase | 2-Octaprenyl-6-methoxy-1,4-benzoquinol + S-Adenosyl-L-methionine → 2-Octaprenyl-3-methyl-6-methoxy- 1,4-benzoquinol + S-Adenosyl-L-homocysteine + proton | cytosol | 2.1.1.201 | - | -
2-Octaprenyl-3-methyl-6-methoxy-1,4-benzoquinol hydroxylase (anaerobic) | 2-Octaprenyl-3-methyl-6-methoxy- 1,4-benzoquinol + 2 ATP + 3 Water + Nicotinamide adenine dinucleotide → 2-Octaprenyl-3-methyl-5-hydroxy-6-methoxy-1,4-benzoquinol + 2 ADP + 3 proton + Nicotinamide adenine dinucleotide - reduced + 2 hydrogenphosphate | cytosol | 1.14.13.- | - | -
3-Dimethylubiquinonol 3-methyltransferase | 2-Octaprenyl-3-methyl-5-hydroxy-6-methoxy-1,4-benzoquinol + S-Adenosyl-L-methionine → S-Adenosyl-L-homocysteine + proton + Ubiquinol-8 | cytosol | 2.1.1.64 | - | -
S-adenosylmethione,2-demthylmenaquinone methyltransferase (menaquinone 7) | S-Adenosyl-L-homocysteine + Menaquinol 7 + Nicotinamide adenine dinucleotide phosphate → 2-Demethylmenaquinone 7 + S-Adenosyl-L-methionine + Nicotinamide adenine dinucleotide phosphate - reduced | cytosol | - | - | -
1,4-dihydroxy-2-naphthoate polyprenyltransferase | 2-Demethylmenaquinone 7 + Carbon dioxide + Nicotinamide adenine dinucleotide - reduced + Diphosphate → 1,4-Dihydroxy-2-naphthoate + all-trans-Heptaprenyl diphosphate + Nicotinamide adenine dinucleotide | cytosol | 2.5.1.74 | - | -
1,4-dihydroxy-2-naphthoate octaprenyltransferase | 1,4-Dihydroxy-2-naphthoate + all-trans-Octaprenyl diphosphate → 2-Demethylmenaquinone 8 + Carbon dioxide + proton + Diphosphate | cytosol | - | 1151192.3.1042.peg | -
S-adenosylmethione:2-demthylmenaquinone methyltransferase (menaquinone 8) | 2-Demethylmenaquinone 8 + S-Adenosyl-L-methionine ⇌ S-Adenosyl-L-homocysteine + proton + Menaquinone 8 | cytosol | - | - | -
1,4-dihydroxy-2-naphthoate octaprenyltransferase | 1,4-Dihydroxy-2-naphthoate + proton + all-trans-Octaprenyl diphosphate → 2-Demethylmenaquinol 8 + Carbon dioxide + Diphosphate | cytosol | 2.5.1.74 | - | -
S-adenosylmethione:2-demthylmenaquinole methyltransferase (menaquinone 8) | 2-Demethylmenaquinol 8 + S-Adenosyl-L-methionine → S-Adenosyl-L-homocysteine + proton + Menaquinol 8 | cytosol | 2.1.1.163 | - | -
2 succinyl 6 hydroxy 2 4 cyclohexadiene 1 carboxylate synthase | 2-Oxoglutarate + proton + Isochorismate ⇌ 2-Succinyl-6-hydroxy-2,4-cyclohexadiene-1-carboxylate + Carbon dioxide + Pyruvate | cytosol | 4.2.99.20, 2.2.1.9 | - | -
O-succinylbenzoate-CoA synthase | 2-Succinyl-6-hydroxy-2,4-cyclohexadiene-1-carboxylate → Water + o-Succinylbenzoate | cytosol | 4.2.1.- | 1151192.3.1933.peg or 1151192.3.2620.peg | -
o-succinylbenzoate-CoA ligase | ATP + Coenzyme A + o-Succinylbenzoate → AMP + Diphosphate + O-Succinylbenzoyl-CoA | cytosol | 6.2.1.26 | 1151192.3.2616.peg | -
1,4-dihydroxy-2-naphthoyl-CoA synthase | proton + O-Succinylbenzoyl-CoA → 1,4-Dihydroxy-2-naphthoyl-CoA + Water | cytosol | - | Q9E_RS17160 | -
1,4-dihydroxy-2-naphthoyl-CoA hydrolase | 1,4-Dihydroxy-2-naphthoyl-CoA + Water → Coenzyme A + 1,4-Dihydroxy-2-naphthoate + proton | cytosol | - | - | -
naphthoate synthase | O-Succinylbenzoyl-CoA → Coenzyme A + 1,4-Dihydroxy-2-naphthoate | cytosol | 4.1.3.36 | 1151192.3.2615.peg | -
isochorismate synthase | chorismate ⇌ Isochorismate | cytosol | 5.4.99.6 | 1151192.3.2617.peg | -
2-succinyl-5-enolpyruvyl-6-hydroxy-3-cyclohexene-1-carboxylic-acid synthase | 2-Oxoglutarate + proton + Isochorismate → 2-Succinyl-5-enolpyruvyl-6-hydroxy-3-cyclohexene-1-carboxylate + Carbon dioxide | cytosol | 2.2.1.9 | 1151192.3.2618.peg | -
2-succinyl-6-hydroxy-2,4-cyclohexadiene-1-carboxylate synthase | 2-Succinyl-5-enolpyruvyl-6-hydroxy-3-cyclohexene-1-carboxylate → 2-Succinyl-6-hydroxy-2,4-cyclohexadiene-1-carboxylate + Pyruvate | cytosol | 4.2.99.20 | 1151192.3.2619.peg | -

Subsystem: Ubiquinone and other terpenoid-quinone biosynthesis